AGORA2 Staphylococcus aureus subsp aureus 68 397: Ubiquinone and other terpenoid-quinone biosynthesis
Organism: Staphylococcus aureus subsp aureus 68 397
24 reactions and 11 genes.

- 4-hydroxybenzoate + all-trans-Octaprenyl diphosphate → 3-Octaprenyl-4-hydroxybenzoate + Diphosphate in the cytosol. Hydroxybenzoate octaprenyltransferase (EC 2.5.1.39), no gene assigned.
- 3-Octaprenyl-4-hydroxybenzoate + H+ → 2-Octaprenylphenol + CO2 in the cytosol. Octaprenyl-hydroxybenzoate decarboxylase (EC 4.1.1.-), no gene assigned.
- 2-Octaprenylphenol + 2 ATP + 3 H2O + NAD+ → 2-Octaprenyl-6-hydroxyphenol + 2 ADP + 3 H+ + NADH + 2 phosphate in the cytosol. 2-Octaprenylphenol hydroxylase (anaerobic), no gene assigned.
- 2-Octaprenyl-6-hydroxyphenol + S-Adenosyl-L-methionine → 2-Octaprenyl-6-methoxyphenol + S-Adenosyl-L-homocysteine + H+ in the cytosol. 2-octaprenyl-6-hydroxyphenol methylase (EC 2.1.1.222, 2.1.1.64), no gene assigned.
- 2-Octaprenyl-6-methoxyphenol + 2 ATP + 3 H2O + NAD+ → 2-Octaprenyl-6-methoxy-1,4-benzoquinol + 2 ADP + 3 H+ + NADH + 2 phosphate in the cytosol. 2-octaprenyl-6-methoxyphenol hydroxylase (anaerobic) (EC 1.14.13.-), no gene assigned.
- 2-Octaprenyl-6-methoxy-1,4-benzoquinol + S-Adenosyl-L-methionine → 2-Octaprenyl-3-methyl-6-methoxy- 1,4-benzoquinol + S-Adenosyl-L-homocysteine + H+ in the cytosol. 2-Octaprenyl-6-methoxy-benzoquinol methylase (EC 2.1.1.201), no gene assigned.
- 2-Octaprenyl-3-methyl-6-methoxy- 1,4-benzoquinol + 2 ATP + 3 H2O + NAD+ → 2-Octaprenyl-3-methyl-5-hydroxy-6-methoxy-1,4-benzoquinol + 2 ADP + 3 H+ + NADH + 2 phosphate in the cytosol. 2-Octaprenyl-3-methyl-6-methoxy-1,4-benzoquinol hydroxylase (anaerobic) (EC 1.14.13.-), no gene assigned.
- 2-Octaprenyl-3-methyl-5-hydroxy-6-methoxy-1,4-benzoquinol + S-Adenosyl-L-methionine → S-Adenosyl-L-homocysteine + H+ + Ubiquinol-8 in the cytosol. 3-Dimethylubiquinonol 3-methyltransferase (EC 2.1.1.64), no gene assigned.
- S-Adenosyl-L-homocysteine + Menaquinol 7 + NADP+ → 2-Demethylmenaquinone 7 + S-Adenosyl-L-methionine + NADPH in the cytosol. S-adenosylmethione,2-demthylmenaquinone methyltransferase (menaquinone 7), no gene assigned.
- 2-Demethylmenaquinone 7 + CO2 + NADH + Diphosphate → 1,4-Dihydroxy-2-naphthoate + all-trans-Heptaprenyl diphosphate + NAD+ in the cytosol. 1,4-dihydroxy-2-naphthoate polyprenyltransferase (EC 2.5.1.74), no gene assigned.
- 1,4-Dihydroxy-2-naphthoate + all-trans-Octaprenyl diphosphate → 2-Demethylmenaquinone 8 + CO2 + H+ + Diphosphate in the cytosol. 1,4-dihydroxy-2-naphthoate octaprenyltransferase, encoded by 585146.3.1488.peg.
- 2-Demethylmenaquinone 8 + S-Adenosyl-L-methionine ⇌ S-Adenosyl-L-homocysteine + H+ + Menaquinone 8 in the cytosol. S-adenosylmethione:2-demthylmenaquinone methyltransferase (menaquinone 8), encoded by 585146.3.850.peg or 585146.3.1669.peg.
- 1,4-Dihydroxy-2-naphthoate + H+ + all-trans-Octaprenyl diphosphate → 2-Demethylmenaquinol 8 + CO2 + Diphosphate in the cytosol. 1,4-dihydroxy-2-naphthoate octaprenyltransferase (EC 2.5.1.74), no gene assigned.
- 2-Demethylmenaquinol 8 + S-Adenosyl-L-methionine → S-Adenosyl-L-homocysteine + H+ + Menaquinol 8 in the cytosol. S-adenosylmethione:2-demthylmenaquinole methyltransferase (menaquinone 8) (EC 2.1.1.163), no gene assigned.
- 2-Oxoglutarate + H+ + Isochorismate ⇌ 2-Succinyl-6-hydroxy-2,4-cyclohexadiene-1-carboxylate + CO2 + Pyruvate in the cytosol. 2 succinyl 6 hydroxy 2 4 cyclohexadiene 1 carboxylate synthase (EC 4.2.99.20, 2.2.1.9), no gene assigned.
- 2-Succinyl-6-hydroxy-2,4-cyclohexadiene-1-carboxylate → H2O + o-Succinylbenzoate in the cytosol. O-succinylbenzoate-CoA synthase (EC 4.2.1.-), encoded by 585146.3.2322.peg.
- ATP + CoA + o-Succinylbenzoate → AMP + Diphosphate + O-Succinylbenzoyl-CoA in the cytosol. o-succinylbenzoate-CoA ligase (EC 6.2.1.26), encoded by 585146.3.2323.peg.
- H+ + O-Succinylbenzoyl-CoA → 1,4-Dihydroxy-2-naphthoyl-CoA + H2O in the cytosol. 1,4-dihydroxy-2-naphthoyl-CoA synthase, encoded by SACG_RS11540.
- 1,4-Dihydroxy-2-naphthoyl-CoA + H2O → CoA + 1,4-Dihydroxy-2-naphthoate + H+ in the cytosol. 1,4-dihydroxy-2-naphthoyl-CoA hydrolase, encoded by 585146.3.1387.peg.
- O-Succinylbenzoyl-CoA → CoA + 1,4-Dihydroxy-2-naphthoate in the cytosol. naphthoate synthase (EC 4.1.3.36), encoded by 585146.3.1492.peg.
- 4-hydroxybenzoate + Pyruvate ⇌ chorismate in the cytosol. 4-hydroxybenzoate:pyruvate ligase, reversible, no gene assigned.
- chorismate ⇌ Isochorismate in the cytosol. isochorismate synthase (EC 5.4.99.6), encoded by 585146.3.1489.peg.
- 2-Oxoglutarate + H+ + Isochorismate → 2-Succinyl-5-enolpyruvyl-6-hydroxy-3-cyclohexene-1-carboxylate + CO2 in the cytosol. 2-succinyl-5-enolpyruvyl-6-hydroxy-3-cyclohexene-1-carboxylic-acid synthase (EC 2.2.1.9), encoded by 585146.3.1490.peg.
- 2-Succinyl-5-enolpyruvyl-6-hydroxy-3-cyclohexene-1-carboxylate → 2-Succinyl-6-hydroxy-2,4-cyclohexadiene-1-carboxylate + Pyruvate in the cytosol. 2-succinyl-6-hydroxy-2,4-cyclohexadiene-1-carboxylate synthase (EC 4.2.99.20), encoded by 585146.3.1491.peg.